Thiamine metabolism in Bacteroides ihuae
Subsystem of 1852362.3 (emmamglass/ProbioticsAndWomensHealth), a genome-scale metabolic model of Bacteroides ihuae. It holds 10 reactions and 20 genes.
The model file names no subsystems; reactions are grouped by the subsystem or pathway that their identifiers have in BiGG, VMH, KEGG or MetaCyc, so a group may be only a fragment of its pathway.
The model names genes by KEGG entries, such as psac:PSM36_1775. These are probably homologs, not this organism's own genes.

reaction | equation | compartment | EC | gene rule | PMID
Thiamin Hydrolase | Toxopyrimidine + 4-Methyl-5--2-hydroxyethyl-thiazole -> Thiamin + H2O | cytosol | 3.5.99.2 | psac:PSM36_1775 | -
Thiamine Pyrophosphokinase | ATP + Thiamin <-> AMP + TPP + H+ | cytosol | 2.7.6.2 | bcae:A4V03_14595 | -
Thiamin Diphosphate Phosphohydrolase | H2O + TPP <-> Phosphate + H+ + Thiamine phosphate | cytosol | 3.6.1.15 | bfs:BF9343_0588 or bth:BT_1190 or psuu:Psuf_007680 | -
Tmp-Ppase | 4-Methyl-5--2-phosphoethyl-thiazole + 4-Amino-2-methyl-5-diphosphomethylpyrimidine + H+ <-> Thiamine phosphate + PPi | cytosol | 2.5.1.3 | dys:G7050_04645 or boa:Bovatus_00985 or bfr:BF2535 | -
ATP:thiamin-phosphate phosphotransferase | ATP + Thiamine phosphate -> TPP + ADP | cytosol | 2.7.4.16 | bcel:BcellWH2_01483 | -
Rxnqt-4191.D | H2O + Thiamine phosphate -> Phosphate + H+ + Thiamin | cytosol | 3.1.3.-, 3.1.3.100, 3.1.3.2 | llm:llmg_1854 or bfs:BF9343_0588 or bth:BT_1190 or bxy:BXY_47680 or psuu:Psuf_007680 or bcac:CGC64_00465 | -
Hydroxyethylthiazole Kinase | ATP + 4-Methyl-5--2-hydroxyethyl-thiazole <-> ADP + H+ + 4-Methyl-5--2-phosphoethyl-thiazole | cytosol | 2.7.1.50 | dys:G7050_04650 | -
Hydroxymethylpyrimidine Kinase (Phosphorylating) | ATP + Toxopyrimidine <-> ADP + H+ + 4-Amino-5-phosphomethyl-2-methylpyrimidine | cytosol | 2.7.1.49 | peo:AS203_08770 or pdt:Prede_1751 or pfus:ADJ77_06950 or pit:PIN17_A0736 or pdn:HMPREF9137_0302 or dys:G7050_04635 | -
Hydroxymethylpyrimidine Phosphokinase | 4-Amino-5-phosphomethyl-2-methylpyrimidine + ATP <-> ADP + 4-Amino-2-methyl-5-diphosphomethylpyrimidine | cytosol | 2.7.4.7 | peo:AS203_08770 or pdt:Prede_1751 or pfus:ADJ77_06950 or pit:PIN17_A0736 or pdn:HMPREF9137_0302 or dys:G7050_04635 | -
1-Deoxy-D-Xylulose-5-Phosphate Synthase | Pyruvate + H+ + Glyceraldehyde3-phosphate -> CO2 + 1-deoxy-D-xylulose5-phosphate | cytosol | 2.2.1.7 | bfr:BF0873 | -

Genes: psac:PSM36_1775, dys:G7050_04645, boa:Bovatus_00985, bfr:BF2535, bcel:BcellWH2_01483, dys:G7050_04650, peo:AS203_08770, pdt:Prede_1751, pfus:ADJ77_06950, pit:PIN17_A0736, pdn:HMPREF9137_0302, dys:G7050_04635, llm:llmg_1854, bfs:BF9343_0588, bth:BT_1190, bxy:BXY_47680, psuu:Psuf_007680, bcac:CGC64_00465, bcae:A4V03_14595, bfr:BF0873